Ribosome - Lysinibacillus sp. PLM2
KEGG pathway lyp03010
Organism: Lysinibacillus sp. PLM2 (Prokaryotes > Bacteria > Bacilli > Lysinibacillus)
Projected from a reference pathway through KEGG orthologs, so not all of it need apply to this organism.
Class: Genetic Information Processing > Translation

Genes
* rpsA (MTP04_15070): 30S ribosomal protein S1 [K02945]
* rpsB (MTP04_13000): 30S ribosomal protein S2 [K02967]
* rpsC (MTP04_37860): 30S ribosomal protein S3 [K02982]
* rpsD (MTP04_27410): 30S ribosomal protein S4 [K02986]
* rpsE (MTP04_37750): 30S ribosomal protein S5 [K02988]
* rpsF (MTP04_39290): 30S ribosomal protein S6 [K02990]
* rpsG (MTP04_38010): 30S ribosomal protein S7 [K02992]
* rpsH (MTP04_37780): 30S ribosomal protein S8 [K02994]
* rpsI (MTP04_37600): 30S ribosomal protein S9 [K02996]
* rpsJ (MTP04_37930): 30S ribosomal protein S10 [K02946]
* rpsK (MTP04_37680): 30S ribosomal protein S11 [K02948]
* rpsL (MTP04_38020): 30S ribosomal protein S12 [K02950]
* rpsM (MTP04_37690): 30S ribosomal protein S13 [K02952]
* rpsZ (MTP04_37790): 30S ribosomal protein S14 type Z [K02954]
* rpsO (MTP04_13180): 30S ribosomal protein S15 [K02956]
* rpsP (MTP04_12430): 30S ribosomal protein S16 [K02959]
* rpsQ (MTP04_37830): 30S ribosomal protein S17 [K02961]
* rpsR (MTP04_39270): 30S ribosomal protein S18 [K02963]
* rpsS (MTP04_37880): 30S ribosomal protein S19 [K02965]
* rpsT (MTP04_24860): 30S ribosomal protein S20 [K02968]
* MTP04_24030: hypothetical protein [K02970]
* rplA (MTP04_38090): 50S ribosomal protein L1 [K02863]
* rplB (MTP04_37890): 50S ribosomal protein L2 [K02886]
* rplC (MTP04_37920): 50S ribosomal protein L3 [K02906]
* rplD (MTP04_37910): 50S ribosomal protein L4 [K02926]
* rplE (MTP04_37800): 50S ribosomal protein L5 [K02931]
* rplF (MTP04_37770): 50S ribosomal protein L6 [K02933]
* rplL (MTP04_38070): 50S ribosomal protein L7/L12 [K02935]
* rplI (MTP04_39180): 50S ribosomal protein L9 [K02939]
* rplJ (MTP04_38080): 50S ribosomal protein L10 [K02864]
* rplK (MTP04_38100): 50S ribosomal protein L11 [K02867]
* rplM (MTP04_37610): 50S ribosomal protein L13 [K02871]
* rplN (MTP04_37820): 50S ribosomal protein L14 [K02874]
* rplO (MTP04_37730): 50S ribosomal protein L15 [K02876]
* rplP (MTP04_37850): 50S ribosomal protein L16 [K02878]
* rplQ (MTP04_37660): 50S ribosomal protein L17 [K02879]
* rplR (MTP04_37760): 50S ribosomal protein L18 [K02881]
* rplS (MTP04_12470): 50S ribosomal protein L19 [K02884]
* rplT (MTP04_26830): 50S ribosomal protein L20 [K02887]
* rplU (MTP04_25590): 50S ribosomal protein L21 [K02888]
* rplV (MTP04_37870): 50S ribosomal protein L22 [K02890]
* rplW (MTP04_37900): 50S ribosomal protein L23 [K02892]
* rplX (MTP04_37810): 50S ribosomal protein L24 [K02895]
* rplY (MTP04_00590): 50S ribosomal protein L25 [K02897]
* rpmA (MTP04_25570): 50S ribosomal protein L27 [K02899]
* rpmB (MTP04_12290): 50S ribosomal protein L28 [K02902]
* rpmC (MTP04_37840): 50S ribosomal protein L29 [K02904]
* rpmD (MTP04_37740): 50S ribosomal protein L30 [K02907]
* rpmE (MTP04_07330): 50S ribosomal protein L31 [K02909]
* rpmF (MTP04_11630): 50S ribosomal protein L32 [K02911]
* rpmG2_1 (MTP04_22970): 50S ribosomal protein L33 2 [K02913]
* rpmG2_2 (MTP04_29340): 50S ribosomal protein L33 2 [K02913]
* rpmH (MTP04_39450): 50S ribosomal protein L34 [K02914]
* rpmI (MTP04_26840): 50S ribosomal protein L35 [K02916]
* MTP04_38030: hypothetical protein [K07590]
